Cardiolipin Biosynthesis CL(i-13:0/a-17:0/i-13:0/i-24:0)[rac] (PW577896)

Organism: Bos taurus
Category: Metabolic
Propagated by homology from PW374165

Reactions among these elements
1. Dihydroxyacetone phosphate + NADH => Glycerol 3-phosphate + NAD; enzyme: Glycerol-3-phosphate dehydrogenase [NAD(+)], cytoplasmic (GPD1)
2. Isotridecanoyl-CoA + Glycerol 3-phosphate => Coenzyme A + LysoPA(i-13:0/0:0); enzyme: Glycerol-3-phosphate acyltransferase
3. LysoPA(i-13:0/0:0) + Anteisoheptadecanoyl-CoA => PA(i-13:0/a-17:0) + Coenzyme A; enzyme: 1-Acyl-sn-glycerol-3-phosphate acyltransferase epsilon
4. Cytidine triphosphate + PA(i-13:0/a-17:0) => Pyrophosphate + CDP-DG(i-13:0/a-17:0); enzyme: Phosphatidate cytidylyltransferase 2
5. CDP-DG(i-13:0/a-17:0) + Glycerol 3-phosphate => PGP(i-13:0/a-17:0) + Cytidine monophosphate; enzyme: CDP-diacylglycerol--glycerol-3-phosphate 3-phosphatidyltransferase, mitochondrial

Proteins
Glycerol-3-phosphate dehydrogenase [NAD(+)], cytoplasmic (GPD1, Q5EA88); Glycerol-3-phosphate dehydrogenase [NAD(+)], cytoplasmic (GPD1, Q2HJE6); Phosphatidate cytidylyltransferase 2 (CDS2, A0JNC1); CDP-diacylglycerol--glycerol-3-phosphate 3-phosphatidyltransferase, mitochondrial (PGS1, Q2KJ28); Glycerol-3-phosphate acyltransferase; 1-Acyl-sn-glycerol-3-phosphate acyltransferase epsilon; Phosphatidylglycerophosphatase and protein-tyrosine phosphatase 1; Cardiolipin synthase

Genes in the diagram
GPAM, AGPAT4, PTPMT1, CRLS1

Metabolites
Anteisoheptadecanoyl-CoA; CDP-DG(i-13:0/a-17:0); CDP-DG(i-13:0/i-24:0); Coenzyme A; Cytidine monophosphate; Cytidine triphosphate; Dihydroxyacetone phosphate; Glycerol 3-phosphate; Hydrogen Ion; Isotridecanoyl-CoA; LysoPA(i-13:0/0:0); NAD; NADH; PA(i-13:0/a-17:0); PG(16:0/16:0); PGP(i-13:0/a-17:0); Phosphate; Pyrophosphate; Water

Summary
Cardiolipin (CL) is an important component of the inner mitochondrial membrane where it constitutes about 20% of the total lipid composition. It is essential for the optimal function of numerous enzymes that are involved in mitochondrial energy metabolism (Wikipedia). Cardiolipin biosynthesis occurs mainly in the mitochondria, but there also exists an alternative synthesis route for CDP-diacylglycerol that takes place in the endoplasmic reticulum. This second route may supplement this pathway. All membrane-localized enzymes are coloured dark green in the image. First, dihydroxyacetone phosphate (or glycerone phosphate) from glycolysis is used by the cytosolic enzyme glycerol-3-phosphate dehydrogenase [NAD(+)] to synthesize sn-glycerol 3-phosphate. Second, the mitochondrial outer membrane enzyme glycerol-3-phosphate acyltransferase esterifies an acyl-group to the sn-1 position of sn-glycerol 3-phosphate to form 1-acyl-sn-glycerol 3-phosphate (lysophosphatidic acid or LPA). Third, the enzyme 1-acyl-sn-glycerol-3-phosphate acyltransferase converts LPA into phosphatidic acid (PA or 1,2-diacyl-sn-glycerol 3-phosphate) by esterifying an acyl-group to the sn-2 position of the glycerol backbone. PA is then transferred to the inner mitochondrial membrane to continue cardiolipin synthesis. Fourth, magnesium-dependent phosphatidate cytidylyltransferase catalyzes the conversion of PA into CDP-diacylglycerol. Fifth, CDP-diacylglycerol--glycerol-3-phosphate 3-phosphatidyltransferase synthesizes phosphatidylglycerophosphate (PGP). Sixth, phosphatidylglycerophosphatase and protein-tyrosine phosphatase dephosphorylates PGP to form phosphatidylglycerol (PG). Last, cardiolipin synthase catalyzes the synthesis of cardiolipin by transferring a phosphatidyl group from a second CDP-diacylglycerol to PG. It requires a divalent metal cation cofactor.